# Phosphotransferase system (PTS) - Pseudomonas aeruginosa B18
KEGG pathway sech02060
Organism: Pseudomonas aeruginosa B18 (Prokaryotes > Bacteria > other Gammaproteobacteria > Pseudomonas)
The steps and any description are KEGG's general ones. This genome's genes are matched to them by orthology.
Class: Environmental Information Processing > Membrane transport

Interactions and regulation (reference wiring, genes placed by orthology)
- B18_00775 [fruB]/B18_01790 [fruB] activates B18_00765 [fruA] by phosphorylation.
- B18_00770 [fruK] is linked to beta-D-Fructose 1,6-bisphosphate (relation type not given).
- N-Acetyl-D-glucosamine is linked to B18_01795 [nagE] (relation type not given).
- B18_01795 [nagE] is linked to N-Acetyl-D-glucosamine 6-phosphate (relation type not given).
- B18_06190 [ptsP] activates B18_14015 [ptsO] by phosphorylation.
- B18_14015 [ptsO] activates B18_14025 [ptsN] by phosphorylation.
- Nitrogen is linked to B18_14025 [ptsN] (relation type not given).

Genes
- B18_00770: 1-phosphofructokinase [K00882; EC 2.7.1.56]
- B18_00765: PTS system, fructose-specific IIC component [K02770; EC 2.7.1.202]
- B18_01795: PTS system, N-acetylglucosamine-specific IIC component [K02804; EC 2.7.1.193]
- B18_14025: nitrogen PTS system EIIA component [K02806; EC 2.7.1.-]
- B18_06190: phosphotransferase system, enzyme I, PtsP [K08484; EC 2.7.3.9]
- B18_14015: phosphocarrier protein NPr [K08485]
- B18_00775: phosphocarrier protein FPr [K23993; EC 2.7.3.9, 2.7.1.202]
- B18_01790: phosphocarrier protein [K23993; EC 2.7.3.9, 2.7.1.202]
